Aromatic Compound degradation in an organism or community that the file does not name
Subsystem of SRR9206046.asm1 (Gibbons-Lab/2021_microbiome_course_data), a genome-scale metabolic model of an organism or community that the file does not name. It holds 4 reactions and 2 genes.
The model file names no subsystems; reactions are grouped by the subsystem or pathway that their identifiers have in BiGG, VMH, KEGG or MetaCyc, so a group may be only a fragment of its pathway.

1. Benzoate CoA ligase (BCOALIG), EC 6.2.1.25
   ATP + Benzoate + CoA + 4 H+ -> AMP + Benzoyl-CoA + Diphosphate  (cytosol)
   Genes: k141_0_50
   Rhea 10132, 10133; KEGG R01422; MetaNetX MNXR96223

2. Succinyl:benzoate CoA transferase (SUCBZT1)
   Benzoate + 4 H+ + Succinyl-CoA <-> Benzoyl-CoA + Succinate  (cytosol)
   Genes: k141_42_4
   MetaNetX MNXR104614

3. Succinyl:4-hydroxybenzoate CoA transferase (SUCBZT2)
   4-Hydroxybenzoate + Succinyl-CoA <-> 4 hydroxybenoyl CoA + Succinate  (cytosol)
   Genes: k141_42_4
   MetaNetX MNXR104615

4. 4-hydroxybenzoate--coenzyme A ligase (BCOALIG2), EC 6.2.1.27
   4-Hydroxybenzoate + ATP + CoA -> 4 hydroxybenoyl CoA + AMP + Diphosphate  (cytosol)
   Genes: k141_0_50
   Rhea 23116, 23117; KEGG R01300; MetaNetX MNXR96224